Ectocarpus_Saccharina_orthofinder (natJimenez/eukaryo_methods): bisabolene biosynthesis (engineered)
Organism: an organism or community that the file does not name
3 reactions and 24 genes.

- isopentenyl diphosphate <-> dimethylallyl diphosphate in the cytosol. isopentenyl diphosphate isomerase, encoded by (CBJ48968.1) or (CBN79702.1).
- isopentenyl diphosphate + dimethylallyl diphosphate <-> geranyl diphosphate + diphosphate in the cytosol. geranyl diphosphate synthase, encoded by (CBJ28407.1) or (CBN80147.2) or (CBJ28590.1) or (CBN75619.1) or (CBJ27235.1) or (CBN74415.1) or (CBN75787.1) or (CBJ25784.1) or (CBJ48519.1) or (CBN73843.1) or (CBN76722.1) or (CBJ27151.1) or (CBN75992.1) or (CBJ48350.1) or (CBJ26429.1) or (CBJ31337.1) or (CBJ28281.1) or (CBJ32173.1) or (CBN77576.1) or (CBN74500.1) or (CBJ48968.1) or (CBJ29940.1) or (CBN76023.1).
- geranyl diphosphate + isopentenyl diphosphate -> (2E,6E)-farnesyl diphosphate + diphosphate in the cytosol. farnesyl diphosphate synthase, encoded by (CBN75787.1) or (CBN75619.1) or (CBN75992.1) or (CBJ32173.1) or (CBJ31337.1).